One subsystem of AGORA2 Lactobacillus rhamnosus R0011, a genome-scale metabolic model of Lactobacillus rhamnosus R0011, version 2.01: 9 reactions and 10 genes.
Reactions are grouped by the subsystem they have in other AGORA2 strains.

- L-cysteinylglycine + H2O => L-cysteine + Glycine in the cytoplasm. Alanyl Aminopeptidase (Cys-Gly) (EC 3.4.11.1, 3.4.11.2, 3.4.11.23, 3.4.13.-, 3.4.13.18), encoded by R0011_RS12385 or R0011_RS09865 or R0011_RS05560 or EL173_RS10195 or WP_005685483.1. Rhea 28786; KEGG R00899; MetaNetX MNXR95828.
- ATP + L-cysteine + L-glutamate => ADP + gamma-L-Glutamyl-L-cysteine + H+ + phosphate in the cytoplasm. Gamma-Glutamylcysteine Synthetase (EC 6.3.2.2), encoded by R0011_RS11935. Rhea 13288; KEGG R00894; MetaNetX MNXR100074.
- ATP + gamma-L-Glutamyl-L-cysteine + Glycine => ADP + Reduced glutathione + H+ + phosphate in the cytoplasm. Glutathione Synthetase (EC 6.3.2.3), no gene assigned. Rhea 13560; KEGG R00497; MetaNetX MNXR100450.
- CoA + Reduced glutathione + NADP+ <=> CoA-glutathione + NADPH in the cytoplasm. glutathione:NADP+ oxidoreductase (CoA-acylating), encoded by R0011_RS06330.
- 15(S)-HPETE(1-) + 2 Reduced glutathione <=> Oxidized glutathione + H2O + (15S)-15-Hydroxy-5,8,11-cis-13-trans-eicosatetraenoate in the cytoplasm. Glutathione: 15-HPETE oxidoreductase, encoded by EL173_RS04670.
- 2 Reduced glutathione + NADP+ <=> Oxidized glutathione + H+ + NADPH in the cytoplasm. glutathione disulfide reductase (EC 1.8.1.7), encoded by WP_005714138.1. MetaNetX MNXR2826.
- 2 Reduced glutathione + Hydrogen peroxide => Oxidized glutathione + 2 H2O in the cytoplasm. Glutathione Peroxidase (EC 1.11.1.9), encoded by EL173_RS04670 or EL173_RS04670. MetaNetX MNXR2828.
- L-cysteinylglycine + L-glutamate => Reduced glutathione + H2O in the cytoplasm. Gamma-glutamyltransferase (EC 2.3.2.2), no gene assigned. MetaNetX MNXR31648.
- N1,N8-Bis(glutathionyl)spermidine + Hydroperoxide <=> H2O + ROH + Trypanothione disulfide in the cytoplasm. trypanothione:hydroperoxide oxidoreductase, encoded by ahpC.

Subsystem: Glutathione metabolism